One subsystem of AGORA2 Streptococcus agalactiae LMG 15081, a genome-scale metabolic model of Streptococcus agalactiae LMG 15081, version 2.01: 19 reactions and 25 genes.

reaction | equation | compartment | EC | gene rule | PMID
1-Pyrroline-4-hydroxy-2-carboxylate aminohydrolase (decyclizing) | 1-Pyrroline-4-hydroxy-2-carboxylate + H2O + H+ ⇌ 2,5-Dioxopentanoate + Ammonium | cytosol | 3.5.4.22 | SAG0081_RS117990 | -
5-deoxyadenosine nuclosidase | 5-Deoxyadenosine + H2O → 5-deoxyribose + Adenine | cytosol | - | - | -
Adenosylmethionine Decarboxylase | S-Adenosyl-L-methionine + H+ → S-Adenosylmethioninamine + CO2 | cytosol | 4.1.1.50 | - | -
L-Arginine:glycine amidinotransferase | 4-Aminobutanoate + L-arginine ⇌ 4-Guanidinobutanoate + Ornithine | cytosol | - | SAG0081_RS114900 or fsa or SAG0081_RS110940 | -
ornithine transaminase | 2-Oxoglutarate + Ornithine → L-Glutamate 5-semialdehyde + L-glutamate | cytosol | 2.6.1.13 | - | -
Glutamate-5-semialdehyde dehydrogenase, reversible | L-Glutamate 5-phosphate + H+ + NADPH ⇌ L-Glutamate 5-semialdehyde + NADP+ + phosphate | cytosol | 1.2.1.41 | 1105272.3.1198.peg | -
glutamate 5-kinase | ATP + L-glutamate → ADP + L-Glutamate 5-phosphate | cytosol | 2.7.2.11 | 1105272.3.1199.peg | -
Arginine deiminase | L-arginine + H2O → L-citrulline + Ammonium | cytosol | 3.5.3.6 | (SAG0081_RS115940 or WP_000194841.1) or (WP_000194841.1 or SAG0081_RS115940) | -
Carbamate kinase | ATP + CO2 + Ammonium ⇌ ADP + Carbamoyl phosphate + 2 H+ | cytosol | 2.7.2.2 | SAG0081_RS115955 or SAG0081_RS115755 or arcC or WP_000237848.1 | -
N-acetylornithine carbamoyltransferase | N(2)-acetyl-L-ornithine + Carbamoyl phosphate → N-Acetyl-L-citrulline + phosphate | cytosol | 2.1.3.9 | WP_017646421.1 or SAG0081_RS114655 or WP_001203827.1 | -
Creatinine iminohydrolase | creatinine + H2O + H+ ⇌ N-Methylhydantoin + Ammonium | cytosol | - | SAG0081_RS117980 | -
L-Erythro-4-Hydroxyglutamate:2-Oxoglutarate Aminotransferase | 2-Oxoglutarate + erythro-4-hydroxy-L-glutamate(1-) → 4-hydroxy-2-oxoglutarate(2-) + L-glutamate | cytosol | 2.6.1.1 | SAG0081_RS120265 or QOR44_RS02875 | -
2-dehydro-3-deoxy-phosphogluconate aldolase | 4-hydroxy-2-oxoglutarate(2-) ⇌ glyoxylate + Pyruvate | cytosol | 4.1.2.14 | ((SAG0081_RS111165 or SAG0081_RS118215) and (SAG0081_RS118215 or SAG0081_RS111165)) or (SAG0081_RS118215 or SAG0081_RS111165) | -
gamma-glutamyl-gamma aminobutyric acid dehydrogenase | gamma-glutamyl-gamma-butyraldehyde + H2O + NADP+ ⇌ gamma-glutamyl-gamma aminobutyric acid + 2 H+ + NADPH | cytosol | 1.2.1.- | SAG0081_RS116690 or WP_000542446.1 | -
Gamma-glutamyl-gamma aminobutyric acid dehydrogenase, NAD | gamma-glutamyl-gamma-butyraldehyde + H2O + NAD+ ⇌ gamma-glutamyl-gamma aminobutyric acid + 2 H+ + NADH | cytosol | 1.2.1.- | SAG0081_RS116690 or WP_000542446.1 | -
methylthioadenosine nucleosidase | 5-Methylthioadenosine + H2O → 5-Methylthio-D-ribose + Adenine | cytosol | 3.2.2.16 | SAG0081_RS112600 and SAG0081_RS112600 | -
L-ProlineNADP+ 5-oxidoreductase | NADP+ + L-proline ⇌ 1-Pyrroline-5-carboxylate + 2 H+ + NADPH | cytosol | 1.5.1.2 | SAG0081_RS115160 or proC | -
L-ProlineNAD+ 5-Oxidoreductase | NAD+ + L-proline → 1-Pyrroline-5-carboxylate + 2 H+ + NADH | cytosol | 1.5.1.2, 1.5.99.8 | proC or SAG0081_RS115160 | -
Succinylarginine dihydrolase | 2 H2O + 2 H+ + N2-Succinyl-L-arginine → CO2 + 2 Ammonium + N2-Succinyl-L-ornithine | cytosol | 2.6.1.69 | SAG0081_RS115940 or WP_000194841.1 | -

Subsystem: Arginine and proline metabolism